A KEGG organism pathway
Organism: Streptomyces sp. S1D4-11 (Prokaryotes > Bacteria > Actinomycetota > Streptomyces)
Genes are placed on KEGG's reference pathway by orthology. The organism may not use every step.

Reaction sequence 1 (genes listed for only part of it)
1) Phenylacetic acid => Phenylacetyl-CoA. ATP + Phenylacetic acid + CoA <=> AMP + Diphosphate + Phenylacetyl-CoA (R02539, EC 6.2.1.30). Catalysed by phenylacetate-CoA ligase: paaK (HEP87_46770).
2) Phenylacetyl-CoA => 2-(1,2-Epoxy-1,2-dihydrophenyl)acetyl-CoA. Phenylacetyl-CoA + Oxygen + NADPH + H+ <=> 2-(1,2-Epoxy-1,2-dihydrophenyl)acetyl-CoA + H2O + NADP+ (R09838, EC 1.14.13.149). Catalysed by ring-1,2-phenylacetyl-CoA epoxidase subunit PaaB: paaB (HEP87_46735); ring-1,2-phenylacetyl-CoA epoxidase subunit PaaD: paaD (HEP87_46725).
3) 2-(1,2-Epoxy-1,2-dihydrophenyl)acetyl-CoA <=> 2-Oxepin-2(3H)-ylideneacetyl-CoA (R09837, EC 5.3.3.18). Catalysed by 2-(1,2-epoxy-1,2-dihydrophenyl)acetyl-CoA isomerase: HEP87_24630, HEP87_34230, HEP87_55210.
4) 2-Oxepin-2(3H)-ylideneacetyl-CoA => 3-Oxo-5,6-dehydrosuberyl-CoA semialdehyde. Reaction R09836. No gene is listed for this step.
5) 3-Oxo-5,6-dehydrosuberyl-CoA semialdehyde => 3-Oxo-5,6-dehydrosuberyl-CoA. Reaction R09820. No gene is listed for this step.
6) 3-Oxo-5,6-dehydrosuberyl-CoA => 5-Carboxy-2-pentenoyl-CoA. 3-Oxo-5,6-dehydrosuberyl-CoA + CoA <=> 5-Carboxy-2-pentenoyl-CoA + Acetyl-CoA (R09839, EC 2.3.1.223). Catalysed by 2-(1,2-epoxy-1,2-dihydrophenyl)acetyl-CoA isomerase: HEP87_24630, HEP87_34230, HEP87_55210.
7) 5-Carboxy-2-pentenoyl-CoA => (3S)-3-Hydroxyadipyl-CoA. 5-Carboxy-2-pentenoyl-CoA + H2O <=> (3S)-3-Hydroxyadipyl-CoA (R06942, EC 4.2.1.17). Catalysed by enoyl-CoA hydratase: HEP87_35890.
8) (3S)-3-Hydroxyadipyl-CoA => 3-Oxoadipyl-CoA. (3S)-3-Hydroxyadipyl-CoA + NAD+ <=> 3-Oxoadipyl-CoA + NADH + H+ (R06941, EC 1.1.1.157). Catalysed by 3-hydroxybutyryl-CoA dehydrogenase: HEP87_13165, HEP87_27895, HEP87_35485, HEP87_42430, HEP87_46745, HEP87_55160, HEP87_55535.
9) 3-Oxoadipyl-CoA => Succinyl-CoA. Reaction R00829. No gene is listed for this step.

Further reactions
  trans-Cinnamate => cis-3-(3-Carboxyethenyl)-3,5-cyclohexadiene-1,2-diol. trans-Cinnamate + Oxygen + NADH + H+ <=> cis-3-(3-Carboxyethenyl)-3,5-cyclohexadiene-1,2-diol + NAD+ (R06783, EC 1.14.12.19). Catalysed by 3-phenylpropionate/trans-cinnamate dioxygenase ferredoxin reductase component: HEP87_16600; 3-phenylpropionate/trans-cinnamate dioxygenase ferredoxin component: HEP87_05830, HEP87_15400.
  trans-3-Hydroxycinnamate => trans-2,3-Dihydroxycinnamate. trans-3-Hydroxycinnamate + Oxygen + NADH + H+ <=> trans-2,3-Dihydroxycinnamate + H2O + NAD+ (R06787, EC 1.14.13.127). Catalysed by 3-(3-hydroxy-phenyl)propionate hydroxylase: HEP87_60990.
  2-Hydroxy-2,4-pentadienoate => 4-Hydroxy-2-oxopentanoate. 2-Hydroxy-2,4-pentadienoate + H2O <=> 4-Hydroxy-2-oxopentanoate (R02601, EC 4.2.1.80). Catalysed by 2-keto-4-pentenoate hydratase: HEP87_52280.
  4-Hydroxy-2-oxopentanoate => Acetaldehyde. Acetaldehyde + Pyruvate <=> 4-Hydroxy-2-oxopentanoate (R00750, EC 4.1.3.39). Catalysed by 4-hydroxy 2-oxovalerate aldolase: dmpG (HEP87_09915).
  3-(3-Hydroxyphenyl)propanoic acid => 3-(2,3-Dihydroxyphenyl)propanoate. 3-(3-Hydroxyphenyl)propanoic acid + Oxygen + NADH + H+ <=> 3-(2,3-Dihydroxyphenyl)propanoate + H2O + NAD+ (R06786, EC 1.14.13.127). Catalysed by 3-(3-hydroxy-phenyl)propionate hydroxylase: HEP87_60990.
  Phenylpropanoate => cis-3-(Carboxy-ethyl)-3,5-cyclo-hexadiene-1,2-diol. Phenylpropanoate + Oxygen + NADH + H+ <=> cis-3-(Carboxy-ethyl)-3,5-cyclo-hexadiene-1,2-diol + NAD+ (R06782, EC 1.14.12.19). Catalysed by 3-phenylpropionate/trans-cinnamate dioxygenase ferredoxin reductase component: HEP87_16600; 3-phenylpropionate/trans-cinnamate dioxygenase ferredoxin component: HEP87_05830, HEP87_15400.
  Phenylpyruvate <=> L-Phenylalanine. L-Phenylalanine + 2-Oxoglutarate <=> Phenylpyruvate + L-Glutamate (R00694, EC 2.6.1.1, 2.6.1.9). Catalysed by aspartate aminotransferase: HEP87_31415, HEP87_48160; histidinol-phosphate aminotransferase: HEP87_16305, hisC (HEP87_27220), HEP87_45580.
  Phenylpyruvate => 2-Hydroxyphenylacetate. Phenylpyruvate + Oxygen <=> 2-Hydroxyphenylacetate + CO2 (R01372, EC 1.13.11.27). Catalysed by 4-hydroxyphenylpyruvate dioxygenase: hppD (HEP87_21990).
  2-Phenylacetamide => Phenylacetic acid. 2-Phenylacetamide + H2O <=> Phenylacetic acid + Ammonia (R02540, EC 3.5.1.4). Catalysed by amidase: HEP87_39640, HEP87_43485, HEP87_46195.
  L-Phenylalanine => 2-Phenylacetamide. L-Phenylalanine + Oxygen <=> 2-Phenylacetamide + CO2 (R00698, EC 1.11.1.21). Catalysed by catalase-peroxidase: katG (HEP87_10845).
  Phenethylamine <=> Phenylacetaldehyde. Phenethylamine + Oxygen + H2O <=> Phenylacetaldehyde + Ammonia + Hydrogen peroxide (R02613, EC 1.4.3.21). Catalysed by primary-amine oxidase: HEP87_39420.
  Phenylethyl alcohol <=> Phenylacetaldehyde. Phenylethyl alcohol + NAD+ <=> Phenylacetaldehyde + NADH + H+ (R02611, EC 1.1.1.90). Catalysed by aryl-alcohol dehydrogenase: HEP87_47300.

Name of this pathway: Phenylalanine metabolism - Streptomyces sp. S1D4-11
KEGG pathway stsd00360
Class: Metabolism > Amino acid metabolism
